One subsystem of nanno_CCMP537_ori (svooss/iSO1949_N_oceanica-GEM), a genome-scale metabolic model of an organism or community that the file does not name: 29 reactions and 21 genes.

- Acetyl-CoA + L-Glutamate => N-Acetyl-L-glutamate + CoA + H+ in the cytoplasm. amino-acid N-acetyltransferase, encoded by NSV4U000647.m.15176.
- N-Acetyl-L-glutamate + ATP => N-Acetyl-L-glutamyl 5-phosphate + ADP in the cytoplasm. acetylglutamate kinase, encoded by NSV4U006657.m.24593.
- N-Acetyl-L-glutamyl 5-phosphate + H+ + NADPH => N-Acetyl-L-glutamate 5-semialdehyde + NADP+ + Phosphate in the cytoplasm. N-acetyl-gamma-glutamyl-phosphate reductase, encoded by evm.model.NODE_4302_length_54665_cov_28.209127.8.
- N-Acetyl-L-glutamate 5-semialdehyde + L-Glutamate <=> N2-Acetyl-L-ornithine + 2-Oxoglutarate in the cytoplasm. acetylornithine transaminase, encoded by evm.model.NODE_88_length_3921_cov_38.509819.1 or NSV4U001206.m.16211.
- N2-Acetyl-L-ornithine + H2O => Acetate + L-Ornithine in the cytoplasm. acetylornithine deacetylase aminoacylase, encoded by NSV4U001963.m.17588.
- N2-Acetyl-L-ornithine + L-Glutamate <=> N-Acetyl-L-glutamate + L-Ornithine in the cytoplasm. glutamate N-acetyltransferase, encoded by evm.model.NODE_165_length_6418_cov_21.453724.1.
- Carbamoyl phosphate + L-Ornithine <=> L-Citrulline + Phosphate in the cytoplasm. ornithine carbamoyltransferase (EC 2.1.3.3), encoded by NSV4U004701.m.21907.
- L-Aspartate + ATP + L-Citrulline => AMP + N(omega)-(L-Arginino)succinate + 2 H+ + Diphosphate in the cytoplasm. argininosuccinate synthase (EC 6.3.4.5), encoded by evm.model.NODE_6170_length_33497_cov_43.213333.3.
- N(omega)-(L-Arginino)succinate <=> L-Arginine + Fumarate in the cytoplasm. argininosuccinate lyase (EC 4.3.2.1), encoded by evm.model.NODE_4479_length_21653_cov_47.238026.2.
- L-Arginine + H+ + H2O => L-Citrulline + Ammonium in the cytoplasm. arginine deiminase (EC 3.5.3.6), no gene assigned. Closed in the default model.
- L-Arginine + ATP + tRNA(Arg) => AMP + L-Arginyl-tRNA(Arg) + Diphosphate in the cytoplasm. arginine---tRNA ligase, encoded by NSV4U002046.m.17749 or NSV4U003677.m.20318 or evm.model.NODE_10012_length_84771_cov_29.832903.10.
- L-Arginine + NADPH + O2 => L-Citrulline + 2 H+ + NADP+ + Nitric oxide in the cytoplasm. nitric-oxide synthase (EC 1.14.13.39), encoded by evm.model.NODE_11837_length_92417_cov_28.714565.27.
- L-Arginine + H+ + NADPH + O2 => H2O + NADP+ + N-(omega)-Hydroxyarginine in the cytoplasm. L-Arginine,NADPH:oxygen oxidoreductase (N-(omega)-hydroxyarginine-forming) (EC 1.14.13.39), encoded by evm.model.NODE_11837_length_92417_cov_28.714565.27.
- H+ + NADPH + 2 N-(omega)-Hydroxyarginine + 2 O2 => 2 L-Citrulline + 2 H2O + NADP+ + 2 Nitric oxide in the cytoplasm. N-(omega)-Hydroxyarginine,NADPH:oxygen oxidoreductase (nitric-oxide-forming) (EC 1.14.13.39), encoded by evm.model.NODE_11837_length_92417_cov_28.714565.27.
- L-Glutamate 5-phosphate + H+ + NADPH => L-Glutamate 5-semialdehyde + NADP+ + Phosphate in the cytoplasm. glutamate-5-semialdehyde dehydrogenase, encoded by evm.model.NODE_451_length_31023_cov_40.718628.3.
- L-Glutamate 5-semialdehyde <=> 1-Pyrroline-5-carboxylate + H+ + H2O in the cytoplasm. Glutamate semialdehyde conversion, no gene assigned.
- 1-Pyrroline-5-carboxylate + 2 H+ + NADPH => NADP+ + L-Proline in the cytoplasm. pyrroline-5-carboxylate reductase (EC 1.5.1.2), encoded by evm.model.NODE_375_length_22526_cov_46.275772.2.
- ATP + L-Proline + tRNA(Pro) => AMP + Diphosphate + L-Prolyl-tRNA(Pro) in the cytoplasm. proline---tRNA ligase, encoded by evm.model.NODE_2285_length_75441_cov_58.869011.3.
- L-Glutamate 5-phosphate + H+ + NADPH => L-Glutamate 5-semialdehyde + NADP+ + Phosphate in the mitochondrion. glutamate-5-semialdehyde dehydrogenase, mitochondria, encoded by evm.model.NODE_451_length_31023_cov_40.718628.3.
- 2-Oxoglutarate + L-Ornithine <=> L-Glutamate 5-semialdehyde + L-Glutamate in the mitochondrion. L-Ornithine:2-oxo-acid aminotransferase (EC 2.6.1.13), encoded by NSV4U003755.m.20450.
- N-Acetyl-L-glutamate 5-semialdehyde + L-Glutamate <=> N2-Acetyl-L-ornithine + 2-Oxoglutarate in the mitochondrion. acetylornithine transaminase, mitochondria, encoded by evm.model.NODE_88_length_3921_cov_38.509819.1 or NSV4U001206.m.16211.
- L-Glutamate + H2O + NAD+ => 2-Oxoglutarate + H+ + NADH + Ammonium in the mitochondrion. glutamate dehydrogenase, mitochondria (EC 1.4.1.2, 1.4.1.3, 1.4.1.4), encoded by evm.model.NODE_609_length_15220_cov_41.826805.3. Closed in the default model.
- L-Glutamate 5-phosphate + H+ + NADPH => L-Glutamate 5-semialdehyde + NADP+ + Phosphate in the peroxisome. glutamate-5-semialdehyde dehydrogenase, glyoxysome (EC 1.2.1.41), encoded by evm.model.NODE_451_length_31023_cov_40.718628.3.
- 1-Pyrroline-5-carboxylate + 2 H+ + NADPH => NADP+ + L-Proline in the mitochondrion. pyrroline-5-carboxylate reductase, mitochondria (EC 1.5.1.2), encoded by evm.model.NODE_375_length_22526_cov_46.275772.2.
- Carbamoyl phosphate + L-Ornithine <=> L-Citrulline + Phosphate in the H. ornithine carbamoyltransferase, chloroplast (EC 2.1.3.3), encoded by NSV4U004701.m.21907.
- Carbamoyl phosphate + L-Ornithine <=> L-Citrulline + Phosphate in the mitochondrion. ornithine carbamoyltransferase, mitochondrial (EC 2.1.3.3), encoded by NSV4U004701.m.21906 or NSV4U004701.m.21906.
- L-Glutamate + H2O + NAD+ => 2-Oxoglutarate + H+ + NADH + Ammonium in the H. glutamate dehydrogenase (EC 1.4.1.2, 1.4.1.3, 1.4.1.4), encoded by NSV4U008426.m.26925. Closed in the default model.
- L-Glutamate + H2O + NADP+ => 2-Oxoglutarate + H+ + NADPH + Ammonium in the H. glutamate dehydrogenase [NAD(P)+], encoded by evm.model.NODE_609_length_15220_cov_41.826805.3. Closed in the default model.
- Ammonium + 2-Oxobutanoate => L-Threonine in the cytoplasm. L-threonine deaminase (EC 4.3.1.19), no gene assigned.

Genes: NSV4U000647.m.15176, evm.model.NODE_4302_length_54665_cov_28.209127.8, NSV4U006657.m.24593, NSV4U001963.m.17588, evm.model.NODE_88_length_3921_cov_38.509819.1, NSV4U001206.m.16211, NSV4U002046.m.17749, NSV4U003677.m.20318, evm.model.NODE_10012_length_84771_cov_29.832903.10, evm.model.NODE_451_length_31023_cov_40.718628.3, evm.model.NODE_165_length_6418_cov_21.453724.1, evm.model.NODE_11837_length_92417_cov_28.714565.27, NSV4U003755.m.20450, evm.model.NODE_375_length_22526_cov_46.275772.2, evm.model.NODE_2285_length_75441_cov_58.869011.3, evm.model.NODE_4479_length_21653_cov_47.238026.2, evm.model.NODE_6170_length_33497_cov_43.213333.3, NSV4U004701.m.21907, NSV4U004701.m.21906, evm.model.NODE_609_length_15220_cov_41.826805.3, NSV4U008426.m.26925

Subsystem: Arginine and proline metabolism